Alanine and Aspartate Metabolism in an organism or community that the file does not name
Subsystem of ic_1306 (pascalaldo/bigg_models_data), a genome-scale metabolic model of an organism or community that the file does not name. It holds 10 reactions and 13 genes.

reaction | equation | compartment | EC | gene rule | PMID
alanine racemase | L-Alanine <-> D-Alanine | cytosol | 5.1.1.1 | c1639 or c5028 | -
D-Amino acid dehydrogenase | D-Alanine + FAD + H2O -> Pyruvate + Ammonium + FADH2 | cytosol | 1.4.99.1 | c1638 | -
L-alanine transaminase | L-Alanine + 2-Oxoglutarate <-> L-Glutamate + Pyruvate | cytosol | 2.6.1.2 | c2831 or c2916 | -
aspartate transaminase | L-Aspartate + 2-Oxoglutarate <-> L-Glutamate + Oxaloacetate | cytosol | 2.6.1.1 | c1070 | -
L-asparaginase | H2O + L-Asparagine -> Ammonium + L-Aspartate | periplasm | 3.5.1.1, 3.5.1.38, 3.5.5.4 | c3543 | -
Valine pyruvate aminotransferase | 3-Methyl-2-oxobutanoate + L-Alanine -> L-Valine + Pyruvate | cytosol | - | c4393 | -
L-asparaginase | L-Asparagine + H2O -> L-Aspartate + Ammonium | cytosol | 3.5.1.1, 3.5.1.38, 3.5.5.4 | c2171 or c0913 | -
asparagine synthase (glutamine-hydrolysing) | L-Aspartate + ATP + L-Glutamine + H2O -> L-Asparagine + L-Glutamate + AMP + H+ + Diphosphate | cytosol | 6.3.5.4 | c0749 | -
asparagine synthetase | L-Aspartate + Ammonium + ATP -> L-Asparagine + AMP + H+ + Diphosphate | cytosol | 6.3.1.1, 6.3.5.4 | c4672 | -
L-aspartase | L-Aspartate -> Ammonium + Fumarate | cytosol | 4.3.1.1 | c5222 | -

Genes: c1639, c5028, c2831, c2916, c2171, c0913, c3543, c0749, c4672, c5222, c1070, c1638, c4393